One subsystem of Lactobacillus rhamnosus strain Lrh28 (Tjmoutinho/Lactobacillus), a genome-scale metabolic model of Lacticaseibacillus rhamnosus: 4 reactions and 3 genes.
The model file names no subsystems; reactions are grouped by the subsystem or pathway that their identifiers have in BiGG, VMH, KEGG or MetaCyc, so a group may be only a fragment of its pathway.

reaction | equation | compartment | EC | gene rule | PMID
rxn03366 | H2O + NADP + 5-(2'-Formylethyl)-4,6-dihydroxypicolinate ⇌ NADPH + 2 H+ + 5-(2'-Carboxyethyl)-4,6-dihydroxypicolinate | cytosol | 1.2.1.- | 47715_._158_._peg_._1296 | -
rxn03365 | H2O + NAD + 5-(2'-Formylethyl)-4,6-dihydroxypicolinate ⇌ NADH + 2 H+ + 5-(2'-Carboxyethyl)-4,6-dihydroxypicolinate | cytosol | 1.2.1.- | 47715_._158_._peg_._1296 | -
2-oxoadipate dehydrogenase complex | NAD + CoA + H+ + 2-Oxoadipate ⇌ NADH + CO2 + Glutaryl-CoA | cytosol | 1.2.4.2, 1.8.1.4, 2.3.1.61 | 47715_._158_._peg_._1906 | -
Indole-3-acetamide amidohydrolase | H2O + Indole-3-acetamide → NH3 + Indoleacetate | cytosol | 3.5.1.4 | 47715_._158_._peg_._2662 | -

Genes: 47715_._158_._peg_._1296, 47715_._158_._peg_._1906, 47715_._158_._peg_._2662

Subsystem: Tryptophan metabolism